Galactose metabolism in Staphylococcus aureus M1199
Subsystem of AGORA2 Staphylococcus aureus M1199, a genome-scale metabolic model of Staphylococcus aureus M1199, version 2.01. It holds 9 reactions and 7 genes.

1. 6-phospho-beta-galactosidase (6PGALSZ), EC 3.2.1.85
   H2O + Lactose 6-phosphate ⇌ 6-Phospho-D-galactose + D-glucose  (cytosol)

2. 6-phospho-beta-galactosidase (6PGALSZ2i), EC 3.2.1.85
   H2O + Lactose 6-phosphate ⇌ 6-Phospho-D-galactose + beta D-glucose  (cytosol)
   Genes: U75_RS07180 or U75_RS06820

3. galactose-6-phosphate isomerase (GAL6PI), EC 5.3.1.26
   6-Phospho-D-galactose ⇌ D-Tagatose 6-phosphate  (cytosol)

4. Galactitol-1-phosphate dehydrogenase (GLTPD), EC 1.1.1.251
   Galactitol 1-phosphate + NAD+ ⇌ H+ + NADH + D-Tagatose 6-phosphate  (cytosol)
   Genes: U75_RS10875

5. Galactokinase (GALK), EC 2.7.1.6
   ATP + D-Galactose → ADP + D-galactopyranose 1-phosphate + H+  (cytosol)

6. UDPglucose-Hexose-1-Phosphate Uridylyltransferase (UGLT), EC 2.7.7.12
   D-galactopyranose 1-phosphate + UDPglucose ⇌ D-Glucose 1-phosphate + UDP-D-galactose(2-)  (cytosol)

7. UTP-Glucose-1-Phosphate Uridylyltransferase (GALU), EC 2.7.7.9
   D-Glucose 1-phosphate + H+ + UTP ⇌ Diphosphate + UDPglucose  (cytosol)
   Genes: U75_RS08680

8. UDPglucose 4-Epimerase (UDPG4E), EC 5.1.3.2
   UDPglucose ⇌ UDP-D-galactose(2-)  (cytosol)
   Genes: U75_RS10460 or U75_RS10285

9. Tagatose-bisphosphate aldolase (TGBPA), EC 4.1.2.40
   D-Tagatose 1,6-biphosphate ⇌ Dihydroxyacetone phosphate + Glyceraldehyde 3-phosphate  (cytosol)
   Genes: U75_RS07195